One subsystem of all_models_refined (auz107/DS_Lab), a genome-scale metabolic model of Mus musculus: 516 reactions and 167 genes (part 3 of 3).

reaction | equation | compartment | EC | gene rule | PMID
Maltose transport (uniport) | Maltose C12H22O11 [extracellular space] <=> Maltose C12H22O11 [cytosol] | several | - | Slc2a3 | -
Mannose transport (uniport) | D-Mannose [extracellular space] <=> D-Mannose [cytosol] | several | - | (Slc2a1) or (Slc2a3) or (Slc2a2) | -
D-mannose transport via sodium cotransport | D-Mannose [extracellular space] + Sodium [extracellular space] <=> D-Mannose [cytosol] + Sodium [cytosol] | several | - | Slc5a9 | -
Methanol diffusion | Methanol [extracellular space] <=> Methanol [cytosol] | several | - | - | -
Metanephrine secretion via secretory vesicle (ATP driven) | 2 ATP C10H12N5O13P3 [cytosol] + 2 H2O [cytosol] + 3 Metanephrine [cytosol] => 2 ADP C10H12N5O10P2 [cytosol] + 2 H+ [cytosol] + 2 Phosphate [cytosol] + 3 Metanephrine [extracellular space] | several | - | - | -
3-mercaptolactate-cysteine disulfide transport, extracellular | 3-mercaptolactate-cysteine disulfide [cytosol] => 3-mercaptolactate-cysteine disulfide [extracellular space] | several | - | - | -
L-methionine transport in via sodium symport | L-Methionine [extracellular space] + Sodium [extracellular space] => L-Methionine [cytosol] + Sodium [cytosol] | several | - | (Slc38a1) or (Slc6a14) or (Slc38a2) or (Slc22a5) | -
L-methionine transport via diffusion (extracellular to cytosol) | L-Methionine [extracellular space] <=> L-Methionine [cytosol] | several | - | (Slc43a1) or (Slc43a2) | -
Methylglyoxal transport (cytosol to extracellular) | Methylglyoxal [cytosol] => Methylglyoxal [extracellular space] | several | - | - | -
N2m2nmasn transport, Golgi to extracellular | N-Acetyl-beta-D-glucosaminyl-1,2-alpha-D-mannosyl-1,3-(N-acetyl-beta-D-glucosaminyl-1,2-alpha-D-mannosyl-1,6)-(N-acetyl-beta-D-glucosaminyl-1,4)-beta-D-mannosyl-1,4-N-acetyl-beta-D-glucosaminyl-R [Golgi apparatus] => N-Acetyl-beta-D-glucosaminyl-1,2-alpha-D-mannosyl-1,3-(N-acetyl-beta-D-glucosaminyl-1,2-alpha-D-mannosyl-1,6)-(N-acetyl-beta-D-glucosaminyl-1,4)-beta-D-mannosyl-1,4-N-acetyl-beta-D-glucosaminyl-R [extracellular space] | several | - | - | -
NACUP | Nicotinate [extracellular space] => Nicotinate [cytosol] | several | - | - | -
Sodium transport (uniport) | Sodium [extracellular space] <=> Sodium [cytosol] | several | - | (Slc5a3) or (Slc5a1) or (Slc5a5) | -
Sodium proton antiporter  HNA is 11 | Sodium [cytosol] + H+ [extracellular space] <=> H+ [cytosol] + Sodium [extracellular space] | several | - | (Slc9a4) or (Slc9a1) or (Slc9a3) or (Slc9a2) or (Slc9a5) | -
Sodium/ammonium proton antiporter | Sodium [cytosol] + Ammonium [extracellular space] <=> Ammonium [cytosol] + Sodium [extracellular space] | several | - | (Slc9a1) or (Slc9a3) or (Slc9a2) | -
Nicotinamide acid uptake | Nicotinamide [extracellular space] => Nicotinamide [cytosol] | several | - | - | -
Ammonia transport via proton antiport | Ammonium [cytosol] + H+ [extracellular space] <=> H+ [cytosol] + Ammonium [extracellular space] | several | - | (Rhbg) or (Rhag) | -
Xenobiotic transport | Nifedipine c [extracellular space] <=> Nifedipine c [cytosol] | several | - | - | -
NO transport (diffusion) | Nitric oxide [extracellular space] <=> Nitric oxide [cytosol] | several | - | - | -
Xenobiotic transport | Naphthalene [extracellular space] <=> Naphthalene [cytosol] | several | - | - | -
Norepinephrine sulfate transport (diffusion) | Sulfate derivative of norepinephrine [cytosol] => Sulfate derivative of norepinephrine [extracellular space] | several | - | - | -
Superoxide anion transport via diffusion (extracellular) | Superoxide anion [cytosol] <=> Superoxide anion [extracellular space] | several | - | - | -
O2 transport  diffusion | O2 [extracellular space] <=> O2 [cytosol] | several | - | - | -
Oagd3 hs transport | 9-O-Acetylated GD3 (homo sapiens) [cytosol] <=> 9-O-Acetylated GD3 (homo sapiens) [extracellular space] | several | - | - | -
Oagt3 hs transport | 9-O-Acetylated GT3 (homo sapiens) [cytosol] <=> 9-O-Acetylated GT3 (homo sapiens) [extracellular space] | several | - | - | -
Octanoate transport via diffusion | Octanoate (n-C8:0) [extracellular space] <=> Octanoate (n-C8:0) [cytosol] | several | - | - | -
Xenobiotic transport | Omeprazole c [extracellular space] <=> Omeprazole c [cytosol] | several | - | - | -
Xenobiotic transport | Naphthalene epoxide [extracellular space] <=> Naphthalene epoxide [cytosol] | several | - | - | -
ORNtiDF | Ornithine [extracellular space] => Ornithine [cytosol] | several | - | (Slc7a2) or (Slc7a1) or (Slc7a3) | -
1-Alkyl 2-Acteylglycerol 3-Phosphocholine Transport, Vescicular | 1-alkyl 2-acteylglycerol 3-phosphocholine (homo sapiens) [extracellular space] <=> 1-alkyl 2-acteylglycerol 3-phosphocholine (homo sapiens) [cytosol] | several | - | - | -
Phosphatidylcholine transporter | ATP C10H12N5O13P3 [cytosol] + H2O [cytosol] + Phosphatidylcholine (homo sapiens) [cytosol] <=> ADP C10H12N5O10P2 [cytosol] + H+ [cytosol] + Phosphate [cytosol] + Phosphatidylcholine (homo sapiens) [extracellular space] | several | - | (Abcb4) or (Abcb4) or (Abcb4) | -
Phosphatidylethanolamine flippase | ATP C10H12N5O13P3 [cytosol] + H2O [cytosol] + Phosphatidylethanolamine (homo sapiens) [extracellular space] => ADP C10H12N5O10P2 [cytosol] + H+ [cytosol] + Phosphatidylethanolamine (homo sapiens) [cytosol] + Phosphate [cytosol] | several | - | (Atp8a1) or (Atp10a) | -
Phosphatidylethanolamine Transport | Phosphatidylethanolamine (homo sapiens) [extracellular space] <=> Phosphatidylethanolamine (homo sapiens) [cytosol] | several | - | - | -
Xenobiotic transport | Perillyl alcohol [extracellular space] <=> Perillyl alcohol [cytosol] | several | - | - | -
Phosphatidylglycerol Transport | Phosphatidylglycerol (homo sapiens) [extracellular space] <=> Phosphatidylglycerol (homo sapiens) [cytosol] | several | - | - | -
PHEACGLN extracellular transport via diffusion | Alpha-N-Phenylacetyl-L-glutamine [cytosol] <=> Alpha-N-Phenylacetyl-L-glutamine [extracellular space] | several | - | - | -
Heme transport | Protoheme C34H30FeN4O4 [extracellular space] => Protoheme C34H30FeN4O4 [cytosol] | several | - | Slc46a1 | -
L-phenylalanine transport in via sodium symport | Sodium [extracellular space] + L-Phenylalanine [extracellular space] => Sodium [cytosol] + L-Phenylalanine [cytosol] | several | - | (Slc38a2) or (Slc7a3) or (Slc6a14) or (Slc7a2) or (Slc38a1) or (Slc7a1) or (Slc38a4) | -
Phylloquinone transport | ATP C10H12N5O13P3 [cytosol] + H2O [cytosol] + phyQ [extracellular space] => ADP C10H12N5O10P2 [cytosol] + H+ [cytosol] + phyQ [cytosol] + Phosphate [cytosol] | several | - | - | -
Fatty acid transport via diffusion | Phytanic acid [extracellular space] <=> Phytanic acid [cytosol] | several | - | - | -
Phosphate transport in/out via three Na+ symporter | 3 Sodium [extracellular space] + Phosphate [extracellular space] <=> 3 Sodium [cytosol] + Phosphate [cytosol] | several | - | (Slc34a1) or (Slc34a2) | -
PIt7ir | 3 Sodium [extracellular space] + Phosphate [extracellular space] => 3 Sodium [cytosol] + Phosphate [cytosol] | several | - | (Slc17a4) or (Slc17a3) or or (Slc17a1) | -
Phosphate transport in/out via Na+ symporter | 1.5 Sodium [extracellular space] + Phosphate [extracellular space] <=> 1.5 Sodium [cytosol] + Phosphate [cytosol] | several | - | (Slc20a1) or (Slc20a2) | -
Phosphate transport in/out via two Na+ symporter | 2 Sodium [extracellular space] + Phosphate [extracellular space] <=> 2 Sodium [cytosol] + Phosphate [cytosol] | several | - | Slc34a3 | -
Pantothenate sodium symporter  II | ATP C10H12N5O13P3 [cytosol] + H2O [cytosol] + 2 Sodium [extracellular space] + (R)-Pantothenate [extracellular space] => ADP C10H12N5O10P2 [cytosol] + H+ [cytosol] + 2 Sodium [cytosol] + Phosphate [cytosol] + (R)-Pantothenate [cytosol] | several | - | Slc5a6 | -
PPAt | Propionate (n-C3:0) [extracellular space] => Propionate (n-C3:0) [cytosol] | several | - | - | -
Progesterone transport | Prgstrn c [extracellular space] <=> Prgstrn c [cytosol] | several | - | - | -
D-proline reversible transport via proton symport | H+ [extracellular space] + D-Proline [extracellular space] <=> H+ [cytosol] + D-Proline [cytosol] | several | - | Slc36a1 | -
Prostaglandin uniport | Prostaglandin F2alpha [extracellular space] <=> Prostaglandin F2alpha [cytosol] | several | - | (Slc22a2) or (Slc22a2) or (Slc22a1) | -
L proline reversible transport via proton symport | H+ [extracellular space] + L-Proline [extracellular space] <=> H+ [cytosol] + L-Proline [cytosol] | several | - | Slc36a1 | -
PROt4_LPAREN_2_RPAREN_r | 2 Sodium [extracellular space] + L-Proline [extracellular space] <=> 2 Sodium [cytosol] + L-Proline [cytosol] | several | - | Slc6a7 | -
Na+/Proline-L symporter | Sodium [extracellular space] + L-Proline [extracellular space] => Sodium [cytosol] + L-Proline [cytosol] | several | - | (Slc38a4) or (Slc38a1) or (Slc38a2) | -
Phosphatidylserine flippase | ATP C10H12N5O13P3 [cytosol] + H2O [cytosol] + Phosphatidylserine (homo sapiens) [extracellular space] => ADP C10H12N5O10P2 [cytosol] + H+ [cytosol] + Phosphate [cytosol] + Phosphatidylserine (homo sapiens) [cytosol] | several | - | (Atp8a1) or (Atp10a) | -
Transport of Phosphatidylserine | Phosphatidylserine (homo sapiens) [extracellular space] <=> Phosphatidylserine (homo sapiens) [cytosol] | several | - | - | -
Fatty acid transport via diffusion | Pentadecanoate C150 C15H29O2 [extracellular space] <=> Pentadecanoate C150 C15H29O2 [cytosol] | several | - | - | -
Pyridoxamine transport via diffusion | Pyridoxamine [extracellular space] <=> Pyridoxamine [cytosol] | several | - | - | -
Pyridoxine transport via diffusion | Pyridoxine [extracellular space] <=> Pyridoxine [cytosol] | several | - | - | -
Pyridoxal transport via diffusion | Pyridoxal [extracellular space] <=> Pyridoxal [cytosol] | several | - | - | -
PYRt2r | H+ [extracellular space] + Pyruvate [extracellular space] <=> H+ [cytosol] + Pyruvate [cytosol] | several | - | (Slc16a3) or (Slc16a7) or (Slc16a1) | -
Ribitol transport via passive diffusion | Ribitol [cytosol] => Ribitol [extracellular space] | several | - | - | -
Fatty acid retinol efflux | Fatty acid retinol [cytosol] => Fatty acid retinol [extracellular space] | several | - | - | -
Fatty acid retinol efflux (9-cis) | 9__cis__retfa [cytosol] => 9__cis__retfa [extracellular space] | several | - | - | -
Fatty acid retinol efflux (11-cis) | 11__cis__retfa [cytosol] => 11__cis__retfa [extracellular space] | several | - | - | -
Retinoyl glucuronide efflux | Retinoyl glucuronide [cytosol] => Retinoyl glucuronide [extracellular space] | several | - | - | -
Retinoic acid transport | Retinoate [cytosol] <=> Retinoate [extracellular space] | several | - | - | -
Retinol transport via faciliated diffusion | All-trans-Retinol [extracellular space] => All-trans-Retinol [cytosol] | several | - | - | -
Riboflavin transport (ATP dependent) | ATP C10H12N5O13P3 [cytosol] + H2O [cytosol] + Riboflavin C17H20N4O6 [extracellular space] => ADP C10H12N5O10P2 [cytosol] + H+ [cytosol] + Phosphate [cytosol] + Riboflavin C17H20N4O6 [cytosol] | several | - | - | -
D-ribose transport via diffusion | D-Ribose [extracellular space] <=> D-Ribose [cytosol] | several | - | - | -
Ribose transport in via proton symporter | H+ [extracellular space] + D-Ribose [extracellular space] => H+ [cytosol] + D-Ribose [cytosol] | several | - | - | -
RTOTAL2 transport | R total 2 position [extracellular space] <=> R total 2 position [cytosol] | several | - | - | -
RTOTAL3 transport | R total 3 position [extracellular space] <=> R total 3 position [cytosol] | several | - | - | -
RTOTAL transport | Rtotal c [extracellular space] <=> Rtotal c [cytosol] | several | - | - | -
S2l2fn2m2masn transport, Golgi to extracellular | PA6 [Golgi apparatus] => PA6 [extracellular space] | several | - | - | -
Sarcosine transport (extracellular to cytosol) | Sarcosine C3H7NO2 [extracellular space] => Sarcosine C3H7NO2 [cytosol] | several | - | - | -
Selenate transport via sodium symport | 3 Sodium [extracellular space] + Selenate [extracellular space] <=> 3 Sodium [cytosol] + Selenate [cytosol] | several | - | Slc13a1 | -
Sphingosylphosphorylcholine transport (diffusion) | Sphingosylphosphorylcholine (homo sapiens) [cytosol] <=> Sphingosylphosphorylcholine (homo sapiens) [extracellular space] | several | - | - | -
Sph1p transport | Sphinganine 1 phosphate C18H39NO5P [cytosol] <=> Sphinganine 1 phosphate C18H39NO5P [extracellular space] | several | - | - | -
Sphingosine-1-phosphate transport | Sphingosine 1-phosphate [cytosol] <=> Sphingosine 1-phosphate [extracellular space] | several | - | - | -
Fatty acid transport via diffusion | Stearidonic acid C18:4, n-3 [extracellular space] <=> Stearidonic acid C18:4, n-3 [cytosol] | several | - | - | -
Succinate transport via sodium symport | 2 Sodium [extracellular space] + Succinate [extracellular space] <=> 2 Sodium [cytosol] + Succinate [cytosol] | several | - | Slc13a2 | -
Succinate transport via sodium symport | 3 Sodium [extracellular space] + Succinate [extracellular space] <=> 3 Sodium [cytosol] + Succinate [cytosol] | several | - | (Slc13a3) or (Slc13a3) | -
TAGAT__Dt | tagat__D [extracellular space] => tagat__D [cytosol] | several | - | - | -
Triacylglycerol Transport | Triacylglycerol (homo sapiens) [extracellular space] <=> Triacylglycerol (homo sapiens) [cytosol] | several | - | - | -
TAURt4_LPAREN_2_RPAREN_r | 2 Sodium [extracellular space] + Taurine C2H7NO3S [extracellular space] <=> 2 Sodium [cytosol] + Taurine C2H7NO3S [cytosol] | several | - | Slc6a6 | -
Xenobiotic transport | Paclitaxel [extracellular space] <=> Paclitaxel [cytosol] | several | - | - | -
Thiocyanate transport via diffusion (cytosol to extracellular) | Thiocyanate [cytosol] => Thiocyanate [extracellular space] | several | - | - | -
Bile acid intracellular transport | Taurochenodeoxycholate [extracellular space] <=> Taurochenodeoxycholate [cytosol] | several | - | - | -
Fatty acid transport via diffusion | Tetracosahexaenoic acid, n-3 [extracellular space] <=> Tetracosahexaenoic acid, n-3 [cytosol] | several | - | - | -
Fatty acid transport via diffusion | Tetracosapentaenoic acid, n-3 [extracellular space] <=> Tetracosapentaenoic acid, n-3 [cytosol] | several | - | - | -
Fatty acid transport via diffusion | Tetracosapentaenoic acid, n-6 [extracellular space] <=> Tetracosapentaenoic acid, n-6 [cytosol] | several | - | - | -
Fatty acid transport via diffusion | Tetracosatetraenoic acid n-6 [extracellular space] <=> Tetracosatetraenoic acid n-6 [cytosol] | several | - | - | -
Thymidine transport in via sodium symport | Sodium [extracellular space] + Thymidine C10H14N2O5 [extracellular space] => Sodium [cytosol] + Thymidine C10H14N2O5 [cytosol] | several | - | (Slc28a1) or (Slc28a1) or (Slc28a3) | -
Thymidine transport (1:2 Na/Thymd cotransport) | 2 Sodium [extracellular space] + Thymidine C10H14N2O5 [extracellular space] => 2 Sodium [cytosol] + Thymidine C10H14N2O5 [cytosol] | several | - | Slc28a3 | -
Thiamine transport in via proton  antiport | H+ [cytosol] + Thiamin [extracellular space] <=> Thiamin [cytosol] + H+ [extracellular space] | several | - | (Slc19a3) or (Slc19a2) | -
Thymd transport | Thymidine C10H14N2O5 [extracellular space] => Thymidine C10H14N2O5 [cytosol] | several | - | (Slc29a2) or (Slc29a1) | -
Thymine reversible transport via facilated diffusion | Thymine C5H6N2O2 [extracellular space] <=> Thymine C5H6N2O2 [cytosol] | several | - | Slc29a2 | -
T4 transport via facilitated diffusion | L-Thyroxine [extracellular space] <=> L-Thyroxine [cytosol] | several | - | Slc16a2 | -
Fatty acid transport via diffusion | Timnodonic acid C20:5, n-3 [extracellular space] <=> Timnodonic acid C20:5, n-3 [cytosol] | several | - | - | -
Xenobiotic transport | Tolbutamide c [extracellular space] <=> Tolbutamide c [cytosol] | several | - | - | -
Triiodothyronine sulfate transport (diffusion) | Triiodothyronine sulfate [cytosol] => Triiodothyronine sulfate [extracellular space] | several | - | - | -
T3 transport via facilitated diffusion | Triiodothyronine [extracellular space] <=> Triiodothyronine [cytosol] | several | - | Slc16a2 | -
L-tryptophan transport in via sodium symport | Sodium [extracellular space] + L-Tryptophan [extracellular space] => Sodium [cytosol] + L-Tryptophan [cytosol] | several | - | Slc6a14 | -
Glucuronidated compound transport | ATP C10H12N5O13P3 [cytosol] + H2O [cytosol] + Testosterone 3-glucosiduronic acid [cytosol] => ADP C10H12N5O10P2 [cytosol] + H+ [cytosol] + Phosphate [cytosol] + Testosterone 3-glucosiduronic acid [extracellular space] | several | - | Abcc1 | -
Sulfonated testosterone transport | Tststerones c [cytosol] <=> Tststerones c [extracellular space] | several | - | - | -
Testosterone transport | Tststerone c [extracellular space] <=> Tststerone c [cytosol] | several | - | - | -
Thiosulfate transport via sodium symport | 3 Sodium [extracellular space] + Thiosulfate [extracellular space] <=> 3 Sodium [cytosol] + Thiosulfate [cytosol] | several | - | Slc13a1 | -
TTDCAt | Tetradecanoate (n-C14:0) [extracellular space] => Tetradecanoate (n-C14:0) [cytosol] | several | - | - | -
Fatty acid transport | Tetradecanoate (n-C14:0) [extracellular space] <=> Tetradecanoate (n-C14:0) [cytosol] | several | - | - | -
Thromboxane A2 transport | Thromboxane A2 [extracellular space] <=> Thromboxane A2 [cytosol] | several | - | - | -
Tyramine O-sulfate transport (diffusion) | Tyramine O-sulfate [cytosol] => Tyramine O-sulfate [extracellular space] | several | - | - | -
L-tyrosine transport in via sodium symport | Sodium [extracellular space] + L-Tyrosine [extracellular space] => Sodium [cytosol] + L-Tyrosine [cytosol] | several | - | Slc6a14 | -
Urate export from cytosol | Urate C5H4N4O3 [cytosol] => Urate C5H4N4O3 [extracellular space] | several | - | - | -
Uracil transport via facilated diffusion | Uracil [extracellular space] <=> Uracil [cytosol] | several | - | Slc29a2 | -
Urea transport via facilitate diffusion | Urea CH4N2O [extracellular space] <=> Urea CH4N2O [cytosol] | several | - | (Slc5a1) or (Slc14a1) or (Slc5a5) or (Slc14a2) | -
Urea, water cotransport | H2O [extracellular space] + Urea CH4N2O [extracellular space] <=> H2O [cytosol] + Urea CH4N2O [cytosol] | several | - | Slc5a1 | -
Uridine facilated transport in cytosol | Uridine [extracellular space] <=> Uridine [cytosol] | several | - | (Slc29a2) or (Slc29a1) | -
Uridine transport in via sodium symport | Sodium [extracellular space] + Uridine [extracellular space] => Sodium [cytosol] + Uridine [cytosol] | several | - | (Slc28a1) or (Slc28a1) or (Slc28a3) or (Slc28a2) | -
Uridine transport in via sodium symport (1:2) | 2 Sodium [extracellular space] + Uridine [extracellular space] => 2 Sodium [cytosol] + Uridine [cytosol] | several | - | Slc28a3 | -
Fatty acid transport via diffusion | Vaccenic acid [extracellular space] <=> Vaccenic acid [cytosol] | several | - | - | -
L-valine transport in via sodium symport | Sodium [extracellular space] + L-Valine [extracellular space] => Sodium [cytosol] + L-Valine [cytosol] | several | - | Slc6a14 | -
L-valine transport via diffusion (extracellular to cytosol) | L-Valine [extracellular space] <=> L-Valine [cytosol] | several | - | (Slc43a1) or (Slc43a2) | -
Vitamin D2 release | Vitamin D2; ergocalciferol [cytosol] => Vitamin D2; ergocalciferol [extracellular space] | several | - | - | -
Xenobiotic transport | Omega hydroxy dodecanoate (n-C12:0) [extracellular space] <=> Omega hydroxy dodecanoate (n-C12:0) [cytosol] | several | - | - | -
Xenobiotic transport | Omega hydroxy hexadecanoate (n-C16:0) [extracellular space] <=> Omega hydroxy hexadecanoate (n-C16:0) [cytosol] | several | - | - | -
Omega hydroxy testosterone transport | W hydroxy testosterone; 19-Hydroxytestosterone [cytosol] <=> W hydroxy testosterone; 19-Hydroxytestosterone [extracellular space] | several | - | - | -
Xenobiotic transport | Omega hydroxy tetradecanoate (n-C14:0) [extracellular space] <=> Omega hydroxy tetradecanoate (n-C14:0) [cytosol] | several | - | - | -
Cholesterol ester transporter | Cholesterol ester (from FULLR2) [extracellular space] <=> Cholesterol ester (from FULLR2) [cytosol] | several | - | - | -
Cholesterol ester transporter | Cholesterol ester [extracellular space] <=> Cholesterol ester [cytosol] | several | - | - | -
24 trihydroxy cholesterol transport | 7-alpha,24(S)-Dihydroxycholesterol [cytosol] <=> 7-alpha,24(S)-Dihydroxycholesterol [extracellular space] | several | - | - | -
25 trihydroxy cholesterol transport | 7-alpha,25-Dihydroxycholesterol [cytosol] <=> 7-alpha,25-Dihydroxycholesterol [extracellular space] | several | - | - | -
27 trihydroxy cholesterol transport | 7-alpha,27-Dihydroxycholesterol [cytosol] <=> 7-alpha,27-Dihydroxycholesterol [extracellular space] | several | - | - | -
Xylitol transport via passive diffusion | Xylitol C5H12O5 [extracellular space] <=> Xylitol C5H12O5 [cytosol] | several | - | - | -
D xylose reversible transport | D-Xylose [extracellular space] <=> D-Xylose [cytosol] | several | - | Slc2a3 | -
Gamma-Tocopherol (Vit. E) transport | yvite [extracellular space] => yvite [cytosol] | several | - | - | -
25-hydroxyvitamin D2 transport from cytoplasm | 25-Hydroxyvitamin D2 [cytosol] => 25-Hydroxyvitamin D2 [extracellular space] | several | - | - | -
25-hydroxyvitamin D2 transport in cytoplasm | 25-Hydroxyvitamin D2 [extracellular space] => 25-Hydroxyvitamin D2 [cytosol] | several | - | - | -
25-hydroxyvitamin D3 transport from cytoplasm | 25-Hydroxyvitamin D3 [cytosol] => 25-Hydroxyvitamin D3 [extracellular space] | several | - | - | -
25-hydroxyvitamin D3 transport in cytoplasm | 25-Hydroxyvitamin D3 [extracellular space] => 25-Hydroxyvitamin D3 [cytosol] | several | - | - | -
4 aminobutyrate reversible transport in via proton symport | 4-Aminobutanoate [extracellular space] + H+ [extracellular space] <=> 4-Aminobutanoate [cytosol] + H+ [cytosol] | several | - | Slc36a1 | -
ABUTt4_LPAREN_2_RPAREN_r | 4-Aminobutanoate [extracellular space] + 2 Sodium [extracellular space] <=> 4-Aminobutanoate [cytosol] + 2 Sodium [cytosol] | several | - | (Slc6a1) or (Slc6a11) or (Slc6a13) or (Slc6a12) | -
GABA secretion via secretory vesicle (ATP driven) | 3 4-Aminobutanoate [cytosol] + ATP C10H12N5O13P3 [cytosol] + H2O [cytosol] => ADP C10H12N5O10P2 [cytosol] + H+ [cytosol] + Phosphate [cytosol] + 3 4-Aminobutanoate [extracellular space] | several | - | Slc32a1 | -
Fatty acid transport via diffusion | Adrenic acid [extracellular space] <=> Adrenic acid [cytosol] | several | - | - | -
Fatty acid electroneutral transport | Adrenic acid [cytosol] + Sodium [cytosol] <=> Adrenic acid [extracellular space] + Sodium [extracellular space] | several | - | (Slc27a5) or (Slc27a2) | -
Fatty acid transport via diffusion | Arachidonic acid [extracellular space] <=> Arachidonic acid [cytosol] | several | - | - | -
Fatty acid electroneutral transport | Arachidonic acid [cytosol] + Sodium [cytosol] <=> Arachidonic acid [extracellular space] + Sodium [extracellular space] | several | - | Slc27a5 | -
Fatty acid transport via diffusion | Arachidic acid [extracellular space] <=> Arachidic acid [cytosol] | several | - | - | -
Fatty acid electroneutral transport | Arachidic acid [cytosol] + Sodium [cytosol] <=> Arachidic acid [extracellular space] + Sodium [extracellular space] | several | - | Slc27a5 | -
Cholate transport via sodium cotransport | Cholate c [extracellular space] + 2 Sodium [extracellular space] => Cholate c [cytosol] + 2 Sodium [cytosol] | several | - | (Slc10a1) or (Slc10a2) | -
ABC bile acid transporter | ATP C10H12N5O13P3 [cytosol] + Cholate c [cytosol] + H2O [cytosol] => ADP C10H12N5O10P2 [cytosol] + H+ [cytosol] + Phosphate [cytosol] + Cholate c [extracellular space] | several | - | (Abcc3) or (Abcb11) or (Abcc3) or (Abcc3) | -
L carnitine reversible transport | L-Carnitine [extracellular space] <=> L-Carnitine [cytosol] | several | - | Slc22a5 | -
L-carnitine outward transport (H+ antiport) | L-Carnitine [cytosol] + H+ [extracellular space] => H+ [cytosol] + L-Carnitine [extracellular space] | several | - | Slc22a4 | -
CRNtuIR | L-Carnitine [extracellular space] => L-Carnitine [cytosol] | several | - | Slc22a4 | -
L-carnitine inward transport by Na+ symport | L-Carnitine [extracellular space] + Sodium [extracellular space] => L-Carnitine [cytosol] + Sodium [cytosol] | several | - | Slc22a5 | -
Fatty acid transport via diffusion | Cervonic acid, C22:6 n-3 [extracellular space] <=> Cervonic acid, C22:6 n-3 [cytosol] | several | - | - | -
Fatty acid electroneutral transport | Cervonic acid, C22:6 n-3 [cytosol] + Sodium [cytosol] <=> Cervonic acid, C22:6 n-3 [extracellular space] + Sodium [extracellular space] | several | - | (Slc27a5) or (Slc27a2) | -
Dopamine secretion via secretory vesicle (ATP driven) | 2 ATP C10H12N5O13P3 [cytosol] + 3 Dopamine [cytosol] + 2 H2O [cytosol] => 2 ADP C10H12N5O10P2 [cytosol] + 2 H+ [cytosol] + 2 Phosphate [cytosol] + 3 Dopamine [extracellular space] | several | - | (Slc18a1) or (Slc18a2) | -
DOPAt4_LPAREN_2_RPAREN_r | Dopamine [extracellular space] + 2 Sodium [extracellular space] <=> Dopamine [cytosol] + 2 Sodium [cytosol] | several | - | (Slc6a2) or (Slc6a3) | -
Dopamine uniport | Dopamine [extracellular space] <=> Dopamine [cytosol] | several | - | (Slc22a3) or (Slc22a2) or (Slc22a2) | -
Fatty acid electroneutral transport | Hexadecanoate (n-C16:0) [cytosol] + Sodium [cytosol] <=> Hexadecanoate (n-C16:0) [extracellular space] + Sodium [extracellular space] | several | - | (Slc27a1) or (Slc27a4) or (Slc27a1) or (Slc27a3) | -
HDCAtr | Hexadecanoate (n-C16:0) [extracellular space] <=> Hexadecanoate (n-C16:0) [cytosol] | several | - | - | -
Fatty acid electroneutral transport | Sodium [cytosol] + Octadecenoate (n-C18:1) [cytosol] <=> Sodium [extracellular space] + Octadecenoate (n-C18:1) [extracellular space] | several | - | (Slc27a1) or (Slc27a1) | -
OCDCEAtr | Octadecenoate (n-C18:1) [extracellular space] <=> Octadecenoate (n-C18:1) [cytosol] | several | - | - | -
Fatty acid electroneutral transport | Sodium [cytosol] + Octadecanoate (n-C18:0) [cytosol] <=> Sodium [extracellular space] + Octadecanoate (n-C18:0) [extracellular space] | several | - | (Slc27a1) or (Slc27a1) | -
OCDCAtr | Octadecanoate (n-C18:0) [extracellular space] <=> Octadecanoate (n-C18:0) [cytosol] | several | - | - | -
Fatty acid electroneutral transport | Lignoceric acid [cytosol] + Sodium [cytosol] <=> Lignoceric acid [extracellular space] + Sodium [extracellular space] | several | - | (Slc27a5) or (Slc27a2) | -
Fatty acid transport via diffusion | Lignoceric acid [extracellular space] <=> Lignoceric acid [cytosol] | several | - | - | -
Fatty acid electroneutral transport | Sodium [cytosol] + Nervonic acid [cytosol] <=> Sodium [extracellular space] + Nervonic acid [extracellular space] | several | - | (Slc27a5) or (Slc27a2) | -
Fatty acid transport via diffusion | Nervonic acid [extracellular space] <=> Nervonic acid [cytosol] | several | - | - | -
Glycocholate transport via sodium cotransport | Glycocholate [extracellular space] + 2 Sodium [extracellular space] => Glycocholate [cytosol] + 2 Sodium [cytosol] | several | - | (Slc10a1) or (Slc10a2) | -
ABC bile acid transporter | ATP C10H12N5O13P3 [cytosol] + Glycocholate [cytosol] + H2O [cytosol] => ADP C10H12N5O10P2 [cytosol] + H+ [cytosol] + Phosphate [cytosol] + Glycocholate [extracellular space] | several | - | (Abcc3) or (Abcb11) or (Abcc3) or (Abcc3) | -
Bile acid intracellular transport | Glycocholate [extracellular space] <=> Glycocholate [cytosol] | several | - | - | -
Histamine secretion via secretory vesicle (ATP driven) | 2 ATP C10H12N5O13P3 [cytosol] + 2 H2O [cytosol] + 3 Histamine extracellular [cytosol] => 2 ADP C10H12N5O10P2 [cytosol] + 2 H+ [cytosol] + 2 Phosphate [cytosol] + 3 Histamine extracellular [extracellular space] | several | - | (Slc18a1) or (Slc18a2) | -
Histamine uniport | Histamine extracellular [extracellular space] <=> Histamine extracellular [cytosol] | several | - | (Slc22a3) or (Slc22a2) or (Slc22a2) | -
L-leucine transport in via sodium symport | L-Leucine [extracellular space] + Sodium [extracellular space] => L-Leucine [cytosol] + Sodium [cytosol] | several | - | (Slc38a1) or (Slc7a3) or (Slc3a2) or (Slc7a2) or (Slc7a1) or (Slc6a14) or (Slc38a4) | -
L-leucine transport via diffusion | L-Leucine [extracellular space] <=> L-Leucine [cytosol] | several | - | (Slc43a1) or (Slc43a2) | -
Methionine/Leucine exchange (Met in) | L-Leucine [cytosol] + L-Methionine [extracellular space] => L-Methionine [cytosol] + L-Leucine [extracellular space] | several | - | Slc3a2 and Slc7a5 | -
Noradrenaline secretion via secretory vesicle (ATP driven) | 2 ATP C10H12N5O13P3 [cytosol] + 2 H2O [cytosol] + 3 Norepinephrine [cytosol] => 2 ADP C10H12N5O10P2 [cytosol] + 2 H+ [cytosol] + 2 Phosphate [cytosol] + 3 Norepinephrine [extracellular space] | several | - | (Slc18a1) or (Slc18a2) | -
NRPPHRt4_LPAREN_2_RPAREN_r | 2 Sodium [extracellular space] + Norepinephrine [extracellular space] <=> 2 Sodium [cytosol] + Norepinephrine [cytosol] | several | - | (Slc6a2) or (Slc6a3) | -
Norepinephrine uniport | Norepinephrine [extracellular space] <=> Norepinephrine [cytosol] | several | - | (Slc22a3) or (Slc22a2) or (Slc22a2) | -
Taurocholate transport via sodium cotransport | 2 Sodium [extracellular space] + Taurocholic acid C26H45NO7S [extracellular space] => 2 Sodium [cytosol] + Taurocholic acid C26H45NO7S [cytosol] | several | - | (Slc10a1) or (Slc10a2) | -
ABC bile acid transporter | ATP C10H12N5O13P3 [cytosol] + H2O [cytosol] + Taurocholic acid C26H45NO7S [cytosol] => ADP C10H12N5O10P2 [cytosol] + H+ [cytosol] + Phosphate [cytosol] + Taurocholic acid C26H45NO7S [extracellular space] | several | - | (Abcc3) or (Abcb11) or (Abcc3) or (Abcc3) | -
Bile acid intracellular transport | Taurocholic acid C26H45NO7S [extracellular space] <=> Taurocholic acid C26H45NO7S [cytosol] | several | - | - | -
Vitamin D3 release | Calciol; (+)-Vitamin D3 [cytosol] => Calciol; (+)-Vitamin D3 [extracellular space] | several | - | - | -
Vitamin D3 uptake | Calciol; (+)-Vitamin D3 [extracellular space] => Calciol; (+)-Vitamin D3 [cytosol] | several | - | - | -

Subsystem: Transport, Extracellular